One subsystem of Path2Models BMID000000142531, a genome-scale metabolic model of Alteromonas macleodii (strain English Channel 673): 1 reaction and 4 genes.
The model assigns no subsystems; reactions are grouped by the KEGG pathway of their KEGG reaction, so a group may be only a fragment of its pathway. Arrows are two-way because the pipeline did not curate directions.

- H(+) + malonyl-CoA(5-) + ADP + phosphate <-> acetyl-CoA(4-) + ATP + bicarbonate in the intracellular. Acetyl-CoA:carbon-dioxide ligase (ADP-forming) (EC 6.4.1.2), encoded by AMEC673_04635 or AMEC673_11985 or AMEC673_18780 or AMEC673_18785.

Subsystem: Tetracycline biosynthesis